Alanine and Aspartate Metabolism in an organism or community that the file does not name
Subsystem of SRR9220656.asm1 (Gibbons-Lab/2021_microbiome_course_data), a genome-scale metabolic model of an organism or community that the file does not name. It holds 10 reactions and 19 genes.
The model file names no subsystems; reactions are grouped by the subsystem or pathway that their identifiers have in BiGG, VMH, KEGG or MetaCyc, so a group may be only a fragment of its pathway.

1. Alanine racemase, EC 5.1.1.1
   L-Alanine ⇌ D-Alanine  (cytosol)
   Genes: k141_0_147 or k141_125_27 or k141_2_54

2. D-Amino acid dehydrogenase, EC 1.4.99.1
   D-Alanine + FAD + H2O → FADH2 + Ammonium + Pyruvate  (cytosol)
   Genes: k141_2_55

3. L-alanine transaminase, EC 2.6.1.2
   2-Oxoglutarate + L-Alanine ⇌ L-Glutamate + Pyruvate  (cytosol)
   Genes: k141_115_188 or k141_120_110 or k141_120_185

4. Aspartate transaminase, EC 2.6.1.1
   2-Oxoglutarate + L-Aspartate ⇌ L-Glutamate + Oxaloacetate  (cytosol)
   Genes: k141_0_146 or k141_115_188 or k141_120_110 or k141_120_185 or k141_142_11 or k141_194_130 or k141_28_128

5. L-asparaginase, EC 3.5.1.1, 3.5.1.38, 3.5.5.4
   L-Asparagine + H2O → L-Aspartate + Ammonium  (periplasm)
   Genes: k141_125_18 or k141_142_155

6. L-asparaginase, EC 3.5.1.1, 3.5.1.38, 3.5.5.4
   L-Asparagine + H2O → L-Aspartate + Ammonium  (cytosol)
   Genes: k141_120_41 or k141_125_18 or k141_142_155 or k141_194_27

7. Asparagine synthase (glutamine-hydrolysing), EC 6.3.5.4
   L-Aspartate + ATP + L-Glutamine + H2O → AMP + L-Asparagine + L-Glutamate + H+ + Diphosphate  (cytosol)
   Genes: k141_115_127 or k141_120_41

8. Asparagine synthetase, EC 6.3.1.1, 6.3.5.4
   L-Aspartate + ATP + Ammonium → AMP + L-Asparagine + H+ + Diphosphate  (cytosol)
   Genes: k141_115_127 or k141_125_18 or k141_98_79

9. L-aspartate oxidase, EC 1.4.3.16, 1.4.3.2
   L-Aspartate + H2O + O2 → Hydrogen peroxide + Ammonium + Oxaloacetate  (cytosol)
   Genes: k141_1_126

10. L-aspartase, EC 4.3.1.1
   L-Aspartate → Fumarate + Ammonium  (cytosol)
   Genes: k141_0_64